One subsystem of EMBL GEMs Prevotella oulorum JCM 14966, a genome-scale metabolic model of Prevotella oulorum JCM 14966: 20 reactions and 16 genes.
The model file names no subsystems; reactions are grouped by the subsystem or pathway that their identifiers have in BiGG, VMH, KEGG or MetaCyc, so a group may be only a fragment of its pathway.

reaction | equation | compartment | EC | gene rule | PMID
Adenylosuccinate synthase | L-Aspartate + GTP + IMP -> N6-(1,2-Dicarboxyethyl)-AMP + GDP + 2 H+ + Phosphate | cytosol | 6.3.4.4 | WP_025070359.1 | -
Adenylsuccinate lyase | N6-(1,2-Dicarboxyethyl)-AMP <-> AMP + Fumarate | cytosol | 4.3.2.2 | WP_025070866.1 | -
Adenylosuccinate lyase | (S)-2-[5-Amino-1-(5-phospho-D-ribosyl)imidazole-4-carboxamido]succinate <-> 5-Amino-1-(5-Phospho-D-ribosyl)imidazole-4-carboxamide + Fumarate | cytosol | 4.3.2.2 | WP_025070866.1 | -
Phosphoribosylaminoimidazolecarboxamide formyltransferase | 10-Formyltetrahydrofolate + 5-Amino-1-(5-Phospho-D-ribosyl)imidazole-4-carboxamide <-> 5-Formamido-1-(5-phospho-D-ribosyl)imidazole-4-carboxamide + 5,6,7,8-Tetrahydrofolate | cytosol | 2.1.2.3 | WP_025070315.1 or WP_025070809.1 | -
IMP cyclohydrolase | H2O + IMP <-> 5-Formamido-1-(5-phospho-D-ribosyl)imidazole-4-carboxamide | cytosol | 3.5.4.10 | WP_025070315.1 or WP_025070809.1 | -
Phosphoribosylglycinamide formyltransferase | 10-Formyltetrahydrofolate + N1-(5-Phospho-D-ribosyl)glycinamide <-> N2-Formyl-N1-(5-phospho-D-ribosyl)glycinamide + H+ + 5,6,7,8-Tetrahydrofolate | cytosol | 2.1.2.2 | WP_025070468.1 | -
Aspartate carbamoyltransferase | L-Aspartate + Carbamoyl phosphate -> N-Carbamoyl-L-aspartate + H+ + Phosphate | cytosol | 2.1.3.2 | WP_025070349.1 or WP_025070791.1 or (WP_025070349.1 and WP_025070350.1) | -
Dihydroorotase | (S)-Dihydroorotate + H2O <-> N-Carbamoyl-L-aspartate + H+ | cytosol | 3.5.2.3 | WP_025070179.1 or WP_025070791.1 | -
CTP synthase (glutamine) | ATP + L-Glutamine + H2O + UTP -> ADP + CTP + L-Glutamate + 2 H+ + Phosphate | cytosol | 6.3.4.2 | WP_025071112.1 | -
Dihydoorotic acid dehydrogenase (quinone8) | (S)-Dihydroorotate + Ubiquinone-8 -> Orotate + Ubiquinol-8 | cytosol | - | - | -
Orotate phosphoribosyltransferase | Orotidine 5'-phosphate + Diphosphate <-> Orotate + 5-Phospho-alpha-D-ribose 1-diphosphate | cytosol | 2.4.2.10 | WP_025069842.1 | -
Glutamine phosphoribosyldiphosphate amidotransferase | L-Glutamine + H2O + 5-Phospho-alpha-D-ribose 1-diphosphate -> L-Glutamate + Diphosphate + 5-Phospho-beta-D-ribosylamine | cytosol | 2.4.2.14 | - | -
Phosphoribosylglycinamide synthase | ATP + Glycine + 5-Phospho-beta-D-ribosylamine <-> ADP + N1-(5-Phospho-D-ribosyl)glycinamide + H+ + Phosphate | cytosol | 6.3.4.13 | - | -
GAR transformylase-T | ATP + Formate + N1-(5-Phospho-D-ribosyl)glycinamide -> ADP + N2-Formyl-N1-(5-phospho-D-ribosyl)glycinamide + H+ + Phosphate | cytosol | 2.1.2.- | WP_025070468.1 | -
GMP synthase | ATP + Ammonium + Xanthosine 5'-phosphate -> AMP + GMP + 2 H+ + Diphosphate | cytosol | 6.3.5.2 | WP_025070041.1 | -
Guanylate kinase  GMPdATP | DATP + GMP <-> DADP + GDP | cytosol | 2.7.4.8 | WP_025071199.1 | -
GMP synthase | ATP + L-Glutamine + H2O + Xanthosine 5'-phosphate -> AMP + L-Glutamate + GMP + 2 H+ + Diphosphate | cytosol | 6.3.5.2 | WP_025070041.1 | -
Orotidine-5'-phosphate decarboxylase | H+ + Orotidine 5'-phosphate -> CO2 + UMP | cytosol | 4.1.1.23 | WP_025071045.1 | -
Phosphoribosylaminoimidazole synthase | ATP + 2-(Formamido)-N1-(5-phospho-D-ribosyl)acetamidine -> ADP + 5-amino-1-(5-phospho-D-ribosyl)imidazole + 2 H+ + Phosphate | cytosol | 6.3.3.1 | WP_025071059.1 | -
Phosphoribosylaminoimidazolesuccinocarboxamide synthase | 5-amino-1-(5-phospho-D-ribosyl)imidazole-4-carboxylate + L-Aspartate + ATP -> (S)-2-[5-Amino-1-(5-phospho-D-ribosyl)imidazole-4-carboxamido]succinate + ADP + H+ + Phosphate | cytosol | 6.3.2.6 | WP_025071056.1 | -

Subsystem: Purine and Pyrimidine Biosynthesis